Homologous recombination - Borrelia miyamotoi LB-2001
KEGG pathway bmo03440
Organism: Borrelia miyamotoi LB-2001 (Prokaryotes > Bacteria > Spirochaetota > Borrelia)
Projected from a reference pathway through KEGG orthologs, so not all of it need apply to this organism.
Only part of this genome's gene assignments is listed here.
Class: Genetic Information Processing > Replication and repair

Genes
* I871_04240: polynucleotide phosphorylase [K00962; EC 2.7.7.8]
* ruvB (I871_00120): holliday junction DNA helicase RuvB [K03551; EC 5.6.2.4]
* I871_03290: exodeoxyribonuclease V subunit alpha [K03581; EC 3.1.11.5]
* I871_01640: DNA repair protein RecN [K03631]
* I871_03025: ATP-dependent DNA helicase RecG [K03655; EC 5.6.2.4]
* recR (I871_02455): recombination protein RecR [K06187]
